bin15.mdl (vicru93/Community-scale-metabolic-modelling-in-AD): Lysine biosynthesis
Organism: an organism or community that the file does not name
12 reactions and 22 genes.
The model file names no subsystems; reactions are grouped by the subsystem or pathway that their identifiers have in BiGG, VMH, KEGG or MetaCyc, so a group may be only a fragment of its pathway.

1. N-Succinyl-LL-2,6-diaminoheptanedioate amidohydrolase (rxn01973_c0), EC 3.5.1.18
   H2O + N-Succinyl-L-2,6-diaminopimelate ⇌ Succinate + LL-2,6-Diaminopimelate  (cytosol)
   Genes: bin15_SPAdes_re-assembly_contigs.fa_assembly.RAST.CDS.939_mRNA and bin15_SPAdes_re-assembly_contigs.fa_assembly.RAST.CDS.1829 and bin15_SPAdes_re-assembly_contigs.fa_assembly.RAST.CDS.1108_mRNA and bin15_SPAdes_re-assembly_contigs.fa_assembly.RAST.CDS.1829_mRNA and bin15_SPAdes_re-assembly_contigs.fa_assembly.RAST.CDS.939 and bin15_SPAdes_re-assembly_contigs.fa_assembly.RAST.CDS.1108

2. N6-Acetyl-LL-2,6-diaminoheptanedioate amidohydrolase (rxn01972_c0), EC 3.5.1.47
   H2O + N-acetyl-LL-2,6-diaminopimelate ⇌ Acetate + LL-2,6-Diaminopimelate  (cytosol)
   Genes: bin15_SPAdes_re-assembly_contigs.fa_assembly.RAST.CDS.1272_mRNA and bin15_SPAdes_re-assembly_contigs.fa_assembly.RAST.CDS.1272

3. LL-2,6-Diaminoheptanedioate 2-epimerase (rxn01974_c0), EC 5.1.1.7
   LL-2,6-Diaminopimelate → meso-2,6-Diaminopimelate  (cytosol)

4. UDP-N-acetylmuramoyl-L-alanyl-D-glutamate:(L)-meso-2,6-diaminoheptanedioate gamma-ligase (ADP-forming) (rxn02011_c0), EC 6.3.2.13
   ATP + meso-2,6-Diaminopimelate + UDP-N-acetylmuramoyl-L-alanyl-D-glutamate → ADP + Phosphate + H+ + UDP-N-acetylmuramoyl-L-alanyl-D-gamma-glutamyl-meso-2-6-diaminopimelate  (cytosol)
   Genes: (bin15_SPAdes_re-assembly_contigs.fa_assembly.RAST.CDS.1711_mRNA and bin15_SPAdes_re-assembly_contigs.fa_assembly.RAST.CDS.1711) or (bin15_SPAdes_re-assembly_contigs.fa_assembly.RAST.CDS.866_mRNA and bin15_SPAdes_re-assembly_contigs.fa_assembly.RAST.CDS.866)

5. UDP-N-acetylmuramoyl-L-alanyl-D-glutamyl-meso-2,6-diaminoheptanedioate:D-alanyl-D-alanine ligase(ADP-forming) (rxn03164_c0), EC 6.3.2.15, 6.3.2.10
   ATP + Ala-Ala + UDP-N-acetylmuramoyl-L-alanyl-D-gamma-glutamyl-meso-2-6-diaminopimelate → ADP + Phosphate + H+ + UDP-N-acetylmuramoyl-L-alanyl-D-glutamyl-6-carboxy-L-lysyl-D-alanyl- D-alanine  (cytosol)
   Genes: bin15_SPAdes_re-assembly_contigs.fa_assembly.RAST.CDS.867 and bin15_SPAdes_re-assembly_contigs.fa_assembly.RAST.CDS.867_mRNA

6. meso-2,6-diaminoheptanedioate:NADP+ oxidoreductase (deaminating) (rxn01991_c0), EC 1.4.1.16
   H2O + NADP + meso-2,6-Diaminopimelate ⇌ NADPH + NH3 + H+ + L-2-Amino-6-oxopimelate  (cytosol)
   Genes: bin15_SPAdes_re-assembly_contigs.fa_assembly.RAST.CDS.1640_mRNA and bin15_SPAdes_re-assembly_contigs.fa_assembly.RAST.CDS.1640

7. rxn03012 (rxn03012_c0), EC 3.5.99.-
   L-2-Amino-6-oxopimelate → H2O + H+ + tetrahydrodipicolinate  (cytosol)

8. Acetyl-CoA:L-2,3,4,5-tetrahydrodipicolinate N2-acetyltransferase (rxn03030_c0), EC 2.3.1.89
   H2O + Acetyl-CoA + tetrahydrodipicolinate → CoA + L-2-Acetamido-6-oxopimelate  (cytosol)

9. Acetyl-L,L-diaminopimelate aminotransferase (rxn03086_c0), EC 2.6.1.-
   L-2-Acetamido-6-oxopimelate + L-Glutamate → 2-Oxoglutarate + N-acetyl-LL-2,6-diaminopimelate  (cytosol)

10. meso-2,6-diaminoheptanedioate carboxy-lyase (L-lysine-forming) (rxn00313_c0), EC 4.1.1.20
   H+ + meso-2,6-Diaminopimelate → CO2 + L-Lysine  (cytosol)

11. L-aspartate-4-semialdehyde hydro-lyase [adding pyruvate and cyclizing; (2S,4S)-4-hydroxy-2,3,4,5-tetrahydrodipicolinate-forming] (rxn40037_c0), EC 4.3.3.7
   Pyruvate + L-Aspartate4-semialdehyde → H2O + H+ + (2S,4S)-4-Hydroxy-2,3,4,5-tetrahydrodipicolinate  (cytosol)
   Genes: bin15_SPAdes_re-assembly_contigs.fa_assembly.RAST.CDS.746_mRNA and bin15_SPAdes_re-assembly_contigs.fa_assembly.RAST.CDS.448 and bin15_SPAdes_re-assembly_contigs.fa_assembly.RAST.CDS.708_mRNA and bin15_SPAdes_re-assembly_contigs.fa_assembly.RAST.CDS.708 and bin15_SPAdes_re-assembly_contigs.fa_assembly.RAST.CDS.448_mRNA and bin15_SPAdes_re-assembly_contigs.fa_assembly.RAST.CDS.746

12. 2,3,4,5-Tetrahydrodipicolinate:NADP+ oxidoreductase (rxn02929_c0), EC 1.3.1.26
   NADPH + H+ + Dihydrodipicolinate → NADP + tetrahydrodipicolinate  (cytosol)

Genes: bin15_SPAdes_re-assembly_contigs.fa_assembly.RAST.CDS.1272_mRNA, bin15_SPAdes_re-assembly_contigs.fa_assembly.RAST.CDS.1272, bin15_SPAdes_re-assembly_contigs.fa_assembly.RAST.CDS.1711_mRNA, bin15_SPAdes_re-assembly_contigs.fa_assembly.RAST.CDS.1711, bin15_SPAdes_re-assembly_contigs.fa_assembly.RAST.CDS.866_mRNA, bin15_SPAdes_re-assembly_contigs.fa_assembly.RAST.CDS.866, bin15_SPAdes_re-assembly_contigs.fa_assembly.RAST.CDS.1640_mRNA, bin15_SPAdes_re-assembly_contigs.fa_assembly.RAST.CDS.1640, bin15_SPAdes_re-assembly_contigs.fa_assembly.RAST.CDS.867, bin15_SPAdes_re-assembly_contigs.fa_assembly.RAST.CDS.867_mRNA, bin15_SPAdes_re-assembly_contigs.fa_assembly.RAST.CDS.939_mRNA, bin15_SPAdes_re-assembly_contigs.fa_assembly.RAST.CDS.1829, bin15_SPAdes_re-assembly_contigs.fa_assembly.RAST.CDS.1108_mRNA, bin15_SPAdes_re-assembly_contigs.fa_assembly.RAST.CDS.1829_mRNA, bin15_SPAdes_re-assembly_contigs.fa_assembly.RAST.CDS.939, bin15_SPAdes_re-assembly_contigs.fa_assembly.RAST.CDS.1108, bin15_SPAdes_re-assembly_contigs.fa_assembly.RAST.CDS.746_mRNA, bin15_SPAdes_re-assembly_contigs.fa_assembly.RAST.CDS.448, bin15_SPAdes_re-assembly_contigs.fa_assembly.RAST.CDS.708_mRNA, bin15_SPAdes_re-assembly_contigs.fa_assembly.RAST.CDS.708, bin15_SPAdes_re-assembly_contigs.fa_assembly.RAST.CDS.448_mRNA, bin15_SPAdes_re-assembly_contigs.fa_assembly.RAST.CDS.746